Amino sugar and nucleotide sugar metabolism in Lactiplantibacillus plantarum
Subsystem of Lactobacillus plantarum strain UC8491 (Tjmoutinho/Lactobacillus), a genome-scale metabolic model of Lactiplantibacillus plantarum. It holds 15 reactions and 16 genes.
The model file names no subsystems; reactions are grouped by the subsystem or pathway that their identifiers have in BiGG, VMH, KEGG or MetaCyc, so a group may be only a fragment of its pathway.

reaction | equation | compartment | EC | gene rule | PMID
rxn01287_c: ATP:L-arabinose 1-phosphotransferase | ATP + L-Arabinose ⇌ ADP + H+ + beta-L-Arabinose 1-phosphate | cytosol | 2.7.1.46 | 1590_._262_._peg_._2963 | -
rxn02975_c: CDP-3,6-dideoxy-D-glucose 2-epimerase | CDPparatose ⇌ CDPtyvelose | cytosol | 5.1.3.10 | 1590_._262_._peg_._189 | -
rxn01484_c: N-Acetyl-D-glucosamine-6-phosphate amidohydrolase | H2O + N-Acetyl-D-glucosamine 6-phosphate ⇌ Acetate + D-Glucosamine phosphate | cytosol | 3.5.1.25 | 1590_._262_._peg_._202 | -
rxn00552_c: D-glucosamine-6-phosphate aminohydrolase (ketol isomerizing) | H2O + D-Glucosamine phosphate → NH3 + D-fructose-6-phosphate | cytosol | 3.5.99.6 | 1590_._262_._peg_._2657 | -
rxn01485_c: D-Glucosamine 1-phosphate 1,6-phosphomutase | D-Glucosamine1-phosphate ⇌ D-Glucosamine phosphate | cytosol | 5.4.2.10 | 1590_._262_._peg_._2347 | -
rxn01506_c: N-Acetyl-D-glucosamine 6-phosphate 2-epimerase | N-Acetyl-D-glucosamine 6-phosphate ⇌ N-Acetylmannosamine 6-phosphate | cytosol | 5.1.3.9 | 1590_._262_._peg_._2940 | -
rxn01951_c: ATP:N-acyl-D-mannosamine 6-phosphotransferase | ATP + N-Acetyl-D-mannosamine ⇌ ADP + H+ + N-Acetylmannosamine 6-phosphate | cytosol | 2.7.1.60 | 1590_._262_._peg_._464 | -
rxn02285_c: UDP-N-acetylmuramate:NADP+ oxidoreductase | NADP + UDP-MurNAc ⇌ NADPH + H+ + UDP-N-acetylglucosamine enolpyruvate | cytosol | 1.1.1.158, 1.3.1.98 | 1590_._262_._peg_._2341 | -
rxn00461_c: Phosphoenolpyruvate:UDP-N-acetyl-D-glucosamine 1-carboxyvinyl-transferase | UDP-N-acetylglucosamine + Phosphoenolpyruvate ⇌ Phosphate + UDP-N-acetylglucosamine enolpyruvate | cytosol | 2.5.1.7 | 1590_._262_._peg_._2227 or 1590_._262_._peg_._803 | -
rxn03638_c: Acetyl-CoA:D-glucosamine-1-phosphate N-acetyltransferase | Acetyl-CoA + D-Glucosamine1-phosphate → CoA + H+ + N-Acetyl-D-glucosamine1-phosphate | cytosol | 2.3.1.157 | 1590_._262_._peg_._2208 and 1590_._262_._peg_._2208 | -
rxn00293_c: UTP:N-acetyl-alpha-D-glucosamine-1-phosphate uridylyltransferase | UTP + N-Acetyl-D-glucosamine1-phosphate ⇌ PPi + UDP-N-acetylglucosamine | cytosol | 2.7.7.23 | (1590_._262_._peg_._2208 and 1590_._262_._peg_._2208) or 1590_._262_._peg_._1606 | -
rxn00292_c: UDP-N-acetyl-D-glucosamine 2-epimerase | H2O + UDP-N-acetylglucosamine → UDP + N-Acetyl-D-mannosamine | cytosol | 3.2.1.183, 5.1.3.14 | 1590_._262_._peg_._189 | -
rxn00295_c: UDP-N-acetyl-D-glucosamine 4-epimerase | UDP-N-acetylglucosamine ⇌ UDP-N-acetyl-D-galactosamine | cytosol | 5.1.3.2, 5.1.3.7 | 1590_._262_._peg_._1471 or 1590_._262_._peg_._2866 or 1590_._262_._peg_._3167 | -
rxn00297_c: UDP-N-acetyl-D-glucosamine 2-epimerase | UDP-N-acetylglucosamine ⇌ UDP-N-acetyl-D-mannosamine | cytosol | 5.1.3.14 | 1590_._262_._peg_._189 | -
rxn01455_c: ATP:D-galacturonate 1-phosphotransferase | ATP + D-Galacturonate ⇌ ADP + H+ + D-Galacturonate 1-phosphate | cytosol | 2.7.1.44 | 1590_._262_._peg_._978 | -

Genes: 1590_._262_._peg_._2963, 1590_._262_._peg_._189, 1590_._262_._peg_._1471, 1590_._262_._peg_._2866, 1590_._262_._peg_._3167, 1590_._262_._peg_._202, 1590_._262_._peg_._464, 1590_._262_._peg_._2657, 1590_._262_._peg_._2940, 1590_._262_._peg_._2341, 1590_._262_._peg_._2227, 1590_._262_._peg_._803, 1590_._262_._peg_._2208, 1590_._262_._peg_._978, 1590_._262_._peg_._2347, 1590_._262_._peg_._1606